Limonene and pinene degradation in an organism or community that the file does not name
Subsystem of Skeletal Muscle ['T1(81365)'] (ACabbia/tissueModels-distance), a genome-scale metabolic model of an organism or community that the file does not name. It holds 4 reactions and 5 genes.
The model file names no subsystems; reactions are grouped by the subsystem or pathway that their identifiers have in BiGG, VMH, KEGG or MetaCyc, so a group may be only a fragment of its pathway.

- cis-2-Methyl-5-isopropylhexa-2,5-dienoyl-CoA + water <=> 3-Hydroxy-2,6-dimethyl-5-methylene-heptanoyl-CoA in the mitochondrion. cis-2-Methyl-5-isopropylhexa-2,5-dienoyl-CoA hydro-lyase (m) (EC 4.2.1.17), encoded by (HGNC:4801 and HGNC:4803) or HGNC:890.
- water + trans-2-Methyl-5-isopropylhexa-2,5-dienoyl-CoA <=> 3-Hydroxy-2,6-dimethyl-5-methylene-heptanoyl-CoA in the mitochondrion. trans-2-Methyl-5-isopropylhexa-2,5-dienoyl-CoA hydro-lyase (m) (EC 4.2.1.17), encoded by (HGNC:4801 and HGNC:4803) or HGNC:890.
- cis-2-Methyl-5-isopropylhexa-2,5-dienoyl-CoA + water <=> 3-Hydroxy-2,6-dimethyl-5-methylene-heptanoyl-CoA in the peroxisome. cis-2-Methyl-5-isopropylhexa-2,5-dienoyl-CoA hydro-lyase (x) (EC 4.2.1.17), encoded by HGNC:3149 or HGNC:3247.
- water + trans-2-Methyl-5-isopropylhexa-2,5-dienoyl-CoA <=> 3-Hydroxy-2,6-dimethyl-5-methylene-heptanoyl-CoA in the peroxisome. trans-2-Methyl-5-isopropylhexa-2,5-dienoyl-CoA hydro-lyase (x) (EC 4.2.1.17), encoded by HGNC:3149 or HGNC:3247.